Pathway: Nucleotide metabolism - Christiangramia flava
KEGG pathway gfl01232
Organism: Christiangramia flava (Prokaryotes > Bacteria > Bacteroidota > Christiangramia)
Derived from the reference map by orthology, which does not show that the pathway is active here.
Class: Pathway map

## Deoxyribonucleotide biosynthesis, ADP/GDP/CDP/UDP => dATP/dGTP/dCTP/dUTP (module M00053, complete in this genome)
1) ADP => dADP. dADP + Thioredoxin disulfide + H2O <=> Thioredoxin + ADP (R02017, EC 1.17.4.1). Catalysed by ribonucleoside-diphosphate reductase alpha chain: GRFL_0202, GRFL_1576; ribonucleoside-diphosphate reductase beta chain: GRFL_1577.
2) dADP <=> dATP. ATP + dADP <=> ADP + dATP (R01137, EC 2.7.4.6). Catalysed by nucleoside-diphosphate kinase: GRFL_2647.
3) New starting compound: GDP => dGDP. dGDP + Thioredoxin disulfide + H2O <=> GDP + Thioredoxin (R02019, EC 1.17.4.1). Catalysed by ribonucleoside-diphosphate reductase alpha chain: GRFL_0202, GRFL_1576; ribonucleoside-diphosphate reductase beta chain: GRFL_1577.
4) dGDP <=> dGTP. ATP + dGDP <=> ADP + dGTP (R01857, EC 2.7.4.6). Catalysed by nucleoside-diphosphate kinase: GRFL_2647.
5) New starting compound: CDP => dCDP. dCDP + Thioredoxin disulfide + H2O <=> Thioredoxin + CDP (R02024, EC 1.17.4.1). Catalysed by ribonucleoside-diphosphate reductase alpha chain: GRFL_0202, GRFL_1576; ribonucleoside-diphosphate reductase beta chain: GRFL_1577.
6) dCDP <=> dCTP. ATP + dCDP <=> ADP + dCTP (R02326, EC 2.7.4.6). Catalysed by nucleoside-diphosphate kinase: GRFL_2647.
7) New starting compound: UDP <=> dUDP. dUDP + Thioredoxin disulfide + H2O <=> Thioredoxin + UDP (R02018, EC 1.17.4.1). Catalysed by ribonucleoside-diphosphate reductase alpha chain: GRFL_0202, GRFL_1576; ribonucleoside-diphosphate reductase beta chain: GRFL_1577.
8) dUDP <=> dUTP. ATP + dUDP <=> ADP + dUTP (R02331, EC 2.7.4.6). Catalysed by nucleoside-diphosphate kinase: GRFL_2647.

## Guanine ribonucleotide biosynthesis, IMP => GDP,GTP (module M00050, complete in this genome)
1) IMP => Xanthosine 5'-phosphate. IMP + NAD+ + H2O <=> Xanthosine 5'-phosphate + NADH + H+ (R01130, EC 1.1.1.205). Catalysed by IMP dehydrogenase: GRFL_0494.
2) Xanthosine 5'-phosphate => GMP. ATP + Xanthosine 5'-phosphate + Ammonia <=> AMP + Diphosphate + GMP (R01230, EC 6.3.5.2). Catalysed by GMP synthase (glutamine-hydrolysing): GRFL_2583. Alternatively: ATP + Xanthosine 5'-phosphate + L-Glutamine + H2O <=> AMP + Diphosphate + GMP + L-Glutamate (R01231, EC 6.3.5.2). Catalysed by GMP synthase (glutamine-hydrolysing): GRFL_2583.
3) GMP <=> GDP. ATP + GMP <=> ADP + GDP (R00332, EC 2.7.4.8). Catalysed by guanylate kinase: GRFL_1541.
4) GDP <=> GTP. ATP + GDP <=> ADP + GTP (R00330, EC 2.7.4.6). Catalysed by nucleoside-diphosphate kinase: GRFL_2647.

## Pyrimidine ribonucleotide biosynthesis, UMP => UDP/UTP,CDP/CTP (module M00052, complete in this genome)
1) UMP <=> UDP. ATP + UMP <=> ADP + UDP (R00158, EC 2.7.4.22). Catalysed by uridylate kinase: GRFL_1871.
2) UDP <=> UTP. ATP + UDP <=> ADP + UTP (R00156, EC 2.7.4.6). Catalysed by nucleoside-diphosphate kinase: GRFL_2647.
3) UTP => CTP. ATP + UTP + Ammonia <=> ADP + Orthophosphate + CTP (R00571, EC 6.3.4.2). Catalysed by CTP synthase: GRFL_2594. Alternatively: ATP + UTP + L-Glutamine + H2O <=> ADP + Orthophosphate + CTP + L-Glutamate (R00573, EC 6.3.4.2). Catalysed by CTP synthase: GRFL_2594.
4) CTP <=> CDP. ATP + CDP <=> ADP + CTP (R00570, EC 2.7.4.6). Catalysed by nucleoside-diphosphate kinase: GRFL_2647.

## Adenine ribonucleotide biosynthesis, IMP => ADP,ATP (module M00049, complete in this genome)
1) IMP => N6-(1,2-Dicarboxyethyl)-AMP. GTP + IMP + L-Aspartate <=> GDP + Orthophosphate + N6-(1,2-Dicarboxyethyl)-AMP (R01135, EC 6.3.4.4). Catalysed by adenylosuccinate synthase: GRFL_2634.
2) N6-(1,2-Dicarboxyethyl)-AMP => AMP. N6-(1,2-Dicarboxyethyl)-AMP <=> Fumarate + AMP (R01083, EC 4.3.2.2). Catalysed by adenylosuccinate lyase: GRFL_2973.
3) AMP <=> ADP. ATP + AMP <=> 2 ADP (R00127, EC 2.7.4.3). Catalysed by adenylate kinase: GRFL_0819.
4) ADP <=> ATP. ATP + NDP <=> ADP + Nucleoside triphosphate (R00331, EC 2.7.4.6). Catalysed by nucleoside-diphosphate kinase: GRFL_2647.

## Guanine ribonucleotide degradation, GMP => Urate (module M00959, complete in this genome)
1) GMP => Guanosine. GMP + H2O <=> Guanosine + Orthophosphate (R01227, EC 3.1.3.5). Catalysed by 5'-nucleotidase: GRFL_0429, GRFL_2776; 5'/3'-nucleotidase: GRFL_0999.
2) Guanosine <=> Guanine. Guanosine + Orthophosphate <=> Guanine + alpha-D-Ribose 1-phosphate (R02147, EC 2.4.2.1). Catalysed by purine-nucleoside phosphorylase: GRFL_1773.
3) Guanine => Xanthine. Guanine + H2O <=> Xanthine + Ammonia (R01676, EC 3.5.4.3). Catalysed by guanine deaminase: GRFL_3278.
4) Xanthine => Urate. Xanthine + NAD+ + H2O <=> Urate + NADH + H+ (R02103, EC 1.17.1.4). Catalysed by xanthine dehydrogenase YagR molybdenum-binding subunit: GRFL_1051; xanthine dehydrogenase YagS FAD-binding subunit: GRFL_1052; xanthine dehydrogenase YagT iron-sulfur-binding subunit: GRFL_1053.

## Pyrimidine deoxyribonucleotide biosynthesis, UDP => dTTP (module M00938, partly present)
1) UDP <=> dUDP. Reaction R02018 (GRFL_0202, GRFL_1576, GRFL_1577), as in step 7 of module M00053.
2) dUDP <=> dUTP. Reaction R02331 (GRFL_2647), as in step 8 of module M00053.
3) dUTP => dUMP. dUTP + H2O <=> dUMP + Diphosphate (R02100, EC 3.6.1.23). Catalysed by dUTP diphosphatase: GRFL_1336.
4) dUMP => dTMP. dUMP + 5,10-Methylenetetrahydrofolate <=> Dihydrofolate + dTMP (R02101, EC 2.1.1.45). Catalysed by thymidylate synthase: GRFL_2073.
5) dTMP => dTDP. Reaction R02094. No gene is listed for this step.
6) dTDP <=> dTTP. ATP + dTDP <=> ADP + dTTP (R02093, EC 2.7.4.6). Catalysed by nucleoside-diphosphate kinase: GRFL_2647.

## Adenine ribonucleotide degradation, AMP => Urate (module M00958, partly present)
1) AMP => IMP. Reaction R00181. No gene is listed for this step.
2) IMP => Inosine. IMP + H2O <=> Inosine + Orthophosphate (R01126, EC 3.1.3.5). Catalysed by 5'-nucleotidase: GRFL_0429, GRFL_2776; 5'/3'-nucleotidase: GRFL_0999.
3) From the substrate of step 1: AMP => Adenosine. AMP + H2O <=> Adenosine + Orthophosphate (R00183, EC 3.1.3.5). Catalysed by 5'-nucleotidase: GRFL_0429, GRFL_2776; 5'/3'-nucleotidase: GRFL_0999.
4) Adenosine => Inosine. Reaction R01560. No gene is listed for this step.
5) Inosine <=> Hypoxanthine. Inosine + Orthophosphate <=> Hypoxanthine + alpha-D-Ribose 1-phosphate (R01863, EC 2.4.2.1). Catalysed by purine-nucleoside phosphorylase: GRFL_1773.
6) Hypoxanthine => Xanthine. Hypoxanthine + NAD+ + H2O <=> Xanthine + NADH + H+ (R01768, EC 1.17.1.4). Catalysed by xanthine dehydrogenase YagR molybdenum-binding subunit: GRFL_1051; xanthine dehydrogenase YagS FAD-binding subunit: GRFL_1052; xanthine dehydrogenase YagT iron-sulfur-binding subunit: GRFL_1053.
7) Xanthine => Urate. Reaction R02103 (GRFL_1051, GRFL_1052, GRFL_1053), as in step 4 of module M00959.

## Further reactions
* Adenine <=> AMP. AMP + Diphosphate <=> Adenine + 5-Phospho-alpha-D-ribose 1-diphosphate (R00190, EC 2.4.2.7). Catalysed by adenine phosphoribosyltransferase: GRFL_2295.
* dGTP => Deoxyguanosine. dGTP + H2O <=> Deoxyguanosine + Triphosphate (R01856, EC 3.1.5.1). Catalysed by dGTPase: GRFL_1575.
* dGMP => Deoxyguanosine. dGMP + H2O <=> Deoxyguanosine + Orthophosphate (R01968, EC 3.1.3.5). Catalysed by 5'-nucleotidase: GRFL_0429, GRFL_2776; 5'/3'-nucleotidase: GRFL_0999.
* Deoxyguanosine <=> Guanine. Deoxyguanosine + Orthophosphate <=> Guanine + 2-Deoxy-D-ribose 1-phosphate (R01969, EC 2.4.2.1). Catalysed by purine-nucleoside phosphorylase: GRFL_1773.
* dGMP <=> dGDP. ATP + dGMP <=> ADP + dGDP (R02090, EC 2.7.4.8). Catalysed by guanylate kinase: GRFL_1541.
* Uracil => UMP. UMP + Diphosphate <=> Uracil + 5-Phospho-alpha-D-ribose 1-diphosphate (R00966, EC 2.4.2.9). Catalysed by uracil phosphoribosyltransferase: GRFL_3259; pyrimidine operon attenuation protein / uracil phosphoribosyltransferase: GRFL_0477, GRFL_3581.
* UMP => Uridine. UMP + H2O <=> Uridine + Orthophosphate (R00963, EC 3.1.3.5). Catalysed by 5'-nucleotidase: GRFL_0429, GRFL_2776; 5'/3'-nucleotidase: GRFL_0999.
* Uridine => UMP. ATP + Uridine <=> ADP + UMP (R00964, EC 2.7.1.48). Catalysed by uridine kinase: GRFL_2669.
* Uridine => UMP. GTP + Uridine <=> GDP + UMP (R00968, EC 2.7.1.48). Catalysed by uridine kinase: GRFL_2669.
* Uridine <=> Uracil. Uridine + Orthophosphate <=> Uracil + alpha-D-Ribose 1-phosphate (R01876, EC 2.4.2.3). Catalysed by uridine phosphorylase: GRFL_3290.
* CMP => Cytidine. CMP + H2O <=> Cytidine + Orthophosphate (R00511, EC 3.1.3.5). Catalysed by 5'-nucleotidase: GRFL_0429, GRFL_2776; 5'/3'-nucleotidase: GRFL_0999.
* Cytidine => CMP. ATP + Cytidine <=> ADP + CMP (R00513, EC 2.7.1.48). Catalysed by uridine kinase: GRFL_2669.
* CMP <=> CDP. ATP + CMP <=> ADP + CDP (R00512, EC 2.7.4.25). Catalysed by CMP/dCMP kinase: GRFL_3588.
* Cytidine => CMP. GTP + Cytidine <=> GDP + CMP (R00517, EC 2.7.1.48). Catalysed by uridine kinase: GRFL_2669.
* Cytidine => Uridine. Cytidine + H2O <=> Uridine + Ammonia (R01878, EC 3.5.4.5). Catalysed by cytidine deaminase: GRFL_0841.
* dCMP => dUMP. dCMP + H2O <=> dUMP + Ammonia (R01663, EC 3.5.4.12). Catalysed by dCMP deaminase: GRFL_1584.
* dUMP => Deoxyuridine. dUMP + H2O <=> Deoxyuridine + Orthophosphate (R02102, EC 3.1.3.5). Catalysed by 5'-nucleotidase: GRFL_0429, GRFL_2776; 5'/3'-nucleotidase: GRFL_0999.
* Deoxyuridine => dUMP. ATP + Deoxyuridine <=> ADP + dUMP (R02099, EC 2.7.1.21). Catalysed by thymidine kinase: GRFL_1467.
* dCMP => Deoxycytidine. dCMP + H2O <=> Deoxycytidine + Orthophosphate (R01664, EC 3.1.3.5). Catalysed by 5'-nucleotidase: GRFL_0429, GRFL_2776; 5'/3'-nucleotidase: GRFL_0999.
* Deoxycytidine => dCMP. ATP + Deoxycytidine <=> ADP + dCMP (R01666, EC 2.7.1.74). Catalysed by deoxyadenosine/deoxycytidine kinase: GRFL_2090.
* dCMP <=> dCDP. ATP + dCMP <=> ADP + dCDP (R01665, EC 2.7.4.25). Catalysed by CMP/dCMP kinase: GRFL_3588.
* Deoxycytidine => Deoxyuridine. Deoxycytidine + H2O <=> Deoxyuridine + Ammonia (R02485, EC 3.5.4.5). Catalysed by cytidine deaminase: GRFL_0841.
* dTMP => Thymidine. dTMP + H2O <=> Thymidine + Orthophosphate (R01569, EC 3.1.3.5). Catalysed by 5'-nucleotidase: GRFL_0429, GRFL_2776; 5'/3'-nucleotidase: GRFL_0999.
* Thymidine => dTMP. ATP + Thymidine <=> ADP + dTMP (R01567, EC 2.7.1.21). Catalysed by thymidine kinase: GRFL_1467.
* Thymidine <=> Thymine. Thymidine + Orthophosphate <=> Thymine + 2-Deoxy-D-ribose 1-phosphate (R01570, EC 2.4.2.4). Catalysed by thymidine phosphorylase: GRFL_3049.
* dTTP => dTMP. dTTP + H2O <=> dTMP + Diphosphate (R11323, EC 3.6.1.-). Catalysed by nucleoside triphosphate pyrophosphatase: GRFL_3546.
* Adenosine <=> Adenine. Adenosine + Orthophosphate <=> Adenine + alpha-D-Ribose 1-phosphate (R01561, EC 2.4.2.1). Catalysed by purine-nucleoside phosphorylase: GRFL_1773.
* Xanthosine 5'-phosphate => Xanthosine. Xanthosine 5'-phosphate + H2O <=> Xanthosine + Orthophosphate (R02719, EC 3.1.3.5). Catalysed by 5'-nucleotidase: GRFL_0429, GRFL_2776; 5'/3'-nucleotidase: GRFL_0999.
* Xanthosine <=> Xanthine. Xanthosine + Orthophosphate <=> Xanthine + alpha-D-Ribose 1-phosphate (R02297, EC 2.4.2.1). Catalysed by purine-nucleoside phosphorylase: GRFL_1773.
* UTP => UMP. UTP + H2O <=> UMP + Diphosphate (R00662, EC 3.6.1.-). Catalysed by nucleoside triphosphate pyrophosphatase: GRFL_3546.
* CTP => CMP. CTP + H2O <=> CMP + Diphosphate (R00515, EC 3.6.1.-). Catalysed by nucleoside triphosphate pyrophosphatase: GRFL_3546.
* XTP => Xanthosine 5'-phosphate. XTP + H2O <=> Xanthosine 5'-phosphate + Diphosphate (R02720, EC 3.6.1.66). Catalysed by XTP/dITP diphosphohydrolase: GRFL_2979.
* dIDP <=> dITP. ATP + dIDP <=> ADP + dITP (R03530, EC 2.7.4.6). Catalysed by nucleoside-diphosphate kinase: GRFL_2647.
* dITP => 2'-Deoxyinosine 5'-phosphate. dITP + H2O <=> 2'-Deoxyinosine 5'-phosphate + Diphosphate (R03531, EC 3.6.1.66). Catalysed by XTP/dITP diphosphohydrolase: GRFL_2979.
* 2'-Deoxyinosine 5'-phosphate => Deoxyinosine. 2'-Deoxyinosine 5'-phosphate + H2O <=> Deoxyinosine + Orthophosphate (R12958, EC 3.1.3.5). Catalysed by 5'-nucleotidase: GRFL_0429, GRFL_2776; 5'/3'-nucleotidase: GRFL_0999.
* Deoxyinosine <=> Hypoxanthine. Deoxyinosine + Orthophosphate <=> Hypoxanthine + 2-Deoxy-D-ribose 1-phosphate (R02748, EC 2.4.2.1). Catalysed by purine-nucleoside phosphorylase: GRFL_1773.
* IDP <=> ITP. ATP + IDP <=> ADP + ITP (R00722, EC 2.7.4.6). Catalysed by nucleoside-diphosphate kinase: GRFL_2647.
* dAMP <=> dADP. ATP + dAMP <=> ADP + dADP (R01547, EC 2.7.4.3). Catalysed by adenylate kinase: GRFL_0819.
* dAMP => Deoxyadenosine. dAMP + H2O <=> Deoxyadenosine + Orthophosphate (R02088, EC 3.1.3.5). Catalysed by 5'-nucleotidase: GRFL_0429, GRFL_2776; 5'/3'-nucleotidase: GRFL_0999.
* Deoxyadenosine => dAMP. ATP + Deoxyadenosine <=> ADP + dAMP (R02089, EC 2.7.1.76). Catalysed by deoxyadenosine/deoxycytidine kinase: GRFL_2090.
* Deoxyadenosine <=> Adenine. Deoxyadenosine + Orthophosphate <=> Adenine + 2-Deoxy-D-ribose 1-phosphate (R02557, EC 2.4.2.1). Catalysed by purine-nucleoside phosphorylase: GRFL_1773.

## Modules complete in this genome
* Adenine ribonucleotide biosynthesis, IMP => ADP,ATP (M00049)
* Guanine ribonucleotide biosynthesis, IMP => GDP,GTP (M00050)
* Pyrimidine ribonucleotide biosynthesis, UMP => UDP/UTP,CDP/CTP (M00052)
* Deoxyribonucleotide biosynthesis, ADP/GDP/CDP/UDP => dATP/dGTP/dCTP/dUTP (M00053)
* Guanine ribonucleotide degradation, GMP => Urate (M00959)
